One subsystem of output_pathwaytools_UTI89 (PaulineGHG/aucomana), a genome-scale metabolic model of an organism or community that the file does not name: 8 reactions and 15 genes.

reaction | equation | compartment | EC | gene rule | PMID
probable hexulose-6-phosphate synthase | hexulose 6-phosphate ⇌ D-ribulose 5-phosphate + formaldehyde | cytosol | - | (UTI89_C4796) or (UTI89_C4125) | -
ribose-5-phosphate isomerase, constitutive | D-ribose 5-phosphate ⇌ D-ribulose 5-phosphate | cytosol | - | (UTI89_C4685) or (UTI89_C3300) | -
D-ribulose-5-phosphate 3-epimerase | D-ribulose 5-phosphate ⇌ D-xylulose 5-phosphate | cytosol | - | UTI89_C3884 | -
transketolase II | D-sedoheptulose 7-phosphate + D-glyceraldehyde 3-phosphate ⇌ D-ribose 5-phosphate + D-xylulose 5-phosphate | cytosol | - | (UTI89_C4400) or (UTI89_C3323) or (UTI89_C2789) | -
transketolase II | D-erythrose 4-phosphate + D-xylulose 5-phosphate ⇌ β-D-fructofuranose 6-phosphate + D-glyceraldehyde 3-phosphate | cytosol | - | (UTI89_C4400) or (UTI89_C3323) or (UTI89_C2789) | -
6-phosphofructokinase II | ATP + β-D-fructofuranose 6-phosphate → H+ + ADP + β-D-fructose 1,6-bisphosphate | cytosol | - | (UTI89_C1916) or (UTI89_C4499) | -
hypothetical protein | β-D-fructose 1,6-bisphosphate ⇌ glycerone phosphate + D-glyceraldehyde 3-phosphate | cytosol | - | (UTI89_C4203) or (UTI89_C2371) or (UTI89_C3308) | -
transaldolase B | D-sedoheptulose 7-phosphate + D-glyceraldehyde 3-phosphate ⇌ β-D-fructofuranose 6-phosphate + D-erythrose 4-phosphate | cytosol | - | (UTI89_C0009) or (UTI89_C2788) | -

Genes: UTI89_C4400, UTI89_C3323, UTI89_C2789, UTI89_C1916, UTI89_C4499, UTI89_C4203, UTI89_C2371, UTI89_C3308, UTI89_C4796, UTI89_C4125, UTI89_C4685, UTI89_C3300, UTI89_C3884, UTI89_C0009, UTI89_C2788

Subsystem: formaldehyde assimilation II (assimilatory RuMP Cycle)